filtered-Reactions.tbl (DriesClose/Validation-PaRMMoSaHN): D-galacturonate degradation I
Organism: an organism or community that the file does not name
6 reactions and 4 genes.

- Glucuronate ⇌ D-Fructuronate in the cytosol. D-glucuronate aldose-ketose-isomerase (EC 5.3.1.12), encoded by BPNJPA_09850 or BPNJPA_12415. KEGG R01482; MetaNetX MNXR100468.
- beta-D-Glucuronic acid ⇌ D-Fructuronate in the cytosol. D-glucuronate aldose-ketose-isomerase (EC 5.3.1.12), encoded by BPNJPA_09850 or BPNJPA_12415.
- D-Altronate → H2O + 2-keto-3-deoxygluconate in the cytosol. D-altronate hydro-lyase (2-dehydro-3-deoxy-D-gluconate-forming) (EC 4.2.1.7), encoded by BPNJPA_09855. MetaNetX MNXR95791.
- D-Galacturonate ⇌ D-Tagaturonate in the cytosol. D-Galacturonate aldose-ketose-isomerase (EC 5.3.1.12), encoded by BPNJPA_09850 or BPNJPA_12415. KEGG R01983; MetaNetX MNXR100469.
- NAD + D-Altronate ⇌ H+ + NADH + D-Tagaturonate in the cytosol. D-Altronate:NAD+ 3-oxidoreductase (EC 1.1.1.58), encoded by BPNJPA_09860. KEGG R02555; MetaNetX MNXR104710.
- galacturonate ⇌ D-Tagaturonate in the cytosol. D-Galacturonate aldose-ketose-isomerase (EC 5.3.1.12), encoded by BPNJPA_09850 or BPNJPA_12415.